Path2Models BMID000000141935: Cyanoamino acid metabolism
Organism: Flavobacteriaceae bacterium (strain 3519-10)
10 reactions and 12 genes.
The model assigns no subsystems; reactions are grouped by the KEGG pathway of their KEGG reaction, so a group may be only a fragment of its pathway. Arrows are two-way because the pipeline did not curate directions.

1. 5,10-Methylenetetrahydrofolate:glycine hydroxymethyltransferase (MNXR2619_i), EC 2.1.2.1
   (6R)-5,10-methylenetetrahydrofolate + H2O + glycine <=> L-serine + (6S)-5,6,7,8-tetrahydrofolate  (intracellular)
   Genes: FIC_00321 or FIC_00521 or MetaCyc_GHFZ_321_MONOMER

2. (5-Glutamyl)-peptide:amino-acid 5-glutamyltransferase (MNXR41383_i), EC 2.3.2.2
   H2O + gamma-Glutamyl-beta-cyanoalanine <=> H(+) + 3-cyano-L-alaninate + L-glutamate  (intracellular)
   Genes: FIC_01512

3. gamma-Glutamyl-beta-aminopropiononitrile amidohydrolase (MNXR59575_i), EC 2.3.2.2
   H2O + gamma-glutamyl-beta-aminopropiononitrile <=> β-aminopropionitrile + L-glutamate  (intracellular)
   Genes: FIC_01512

4. RXN-5341.c (MNXR22682_i), EC 3.2.1.21
   H2O + linamarin <=> beta-D-glucose + 2-hydroxy-2-methylpropanenitrile  (intracellular)
   Genes: FIC_01521 or MetaCyc_GHFZ_1521_MONOMER

5. RXN-9674.c (MNXR23958_i), EC 3.2.1.21
   beta-D-glucose + (2R)-2-hydroxy-2-methylbutanenitrile <=> lotaustralin + H2O  (intracellular)
   Genes: FIC_01521 or MetaCyc_GHFZ_1521_MONOMER

6. RXN-9588.c (MNXR12066_i), EC 3.2.1.-, 3.2.1.21
   H2O + dhurrin <=> beta-D-glucose + (S)-4-hydroxymandelonitrile  (intracellular)
   Genes: FIC_01521

7. amygdalin beta-glucosidase (MNXR8496_i), EC 3.2.1.117, 3.2.1.21
   H2O + (R)-amygdalin <=> (R)-prunasin + D-glucopyranose  (intracellular)
   Genes: FIC_01521

8. (R)-Prunasin beta-D-glucohydrolase (MNXR8497_i), EC 3.2.1.118, 3.2.1.21
   H2O + (R)-prunasin <=> mandelonitrile + D-glucopyranose  (intracellular)
   Genes: FIC_01521

9. L-Asparagine amidohydrolase (MNXR842_i), EC 3.5.1.1, 3.5.1.38, 3.5.5.4
   NH4(+) + L-aspartate(1-) <=> L-asparagine zwitterion + H2O  (intracellular)
   Genes: FIC_00495 or FIC_01367 or FIC_01692 or MetaCyc_GHFZ_1367_MONOMER or MetaCyc_GHFZ_495_MONOMER

10. L-aspartate:ammonia ligase (AMP-forming) (MNXR844_i), EC 6.3.1.1, 6.3.5.4
   H(+) + diphosphate(3-) + AMP + L-asparagine zwitterion <=> NH4(+) + ATP + L-aspartate(1-)  (intracellular)
   Genes: FIC_00495 or FIC_01367 or FIC_01692 or MetaCyc_GHFZ_1692_MONOMER

Genes: FIC_00495, FIC_01367, FIC_01692, MetaCyc_GHFZ_1367_MONOMER, MetaCyc_GHFZ_495_MONOMER, FIC_00321, FIC_00521, MetaCyc_GHFZ_321_MONOMER, FIC_01512, FIC_01521, MetaCyc_GHFZ_1521_MONOMER, MetaCyc_GHFZ_1692_MONOMER